Butanoate metabolism in an organism or community that the file does not name
Subsystem of 230a_03182016 (cdanielmachado/kefir_paper), a genome-scale metabolic model of an organism or community that the file does not name. It holds 6 reactions and 4 genes.
The model file names no subsystems; reactions are grouped by the subsystem or pathway that their identifiers have in BiGG, VMH, KEGG or MetaCyc, so a group may be only a fragment of its pathway.

- ATP + Butyrate (n-C4:0) <=> ADP + Butanoyl phosphate in the cytosol. Butyrate kinase (EC 2.7.2.7), no gene assigned.
- Butanoyl-CoA + Phosphate <=> Butanoyl phosphate + CoA in the cytosol. Phosphate butyryltransferase (EC 2.3.1.19), encoded by PROKKA_00112.
- CO2 + H2O <=> H+ + Bicarbonate in the cytosol. HCO3 equilibration reaction (EC 4.2.1.1), spontaneous (no gene).
- R Acetoin + NAD+ => Diacetyl + H+ + NADH in the cytosol. Acetoin dehydrogenase (EC 1.1.1.303), encoded by PROKKA_00834 or PROKKA_00859 or PROKKA_01592.
- Diacetyl + NADH + H+ => R Acetoin + NAD+ in the cytosol. ACTD_1, no gene assigned.
- R Acetoin + NADP+ => Diacetyl + H+ + NADPH in the cytosol. Acetoin dehydrogenase, encoded by PROKKA_00834 or PROKKA_00859.